# Metabolic pathways - Yersinia rohdei (part 6 of 9)
KEGG pathway yro01100
Organism: Yersinia rohdei (Prokaryotes > Bacteria > Enterobacteria > Yersinia)
The steps and any description are KEGG's general ones. This genome's genes are matched to them by orthology.

Further reactions:
- Decaprenol phosphate + UDP-N-acetyl-D-glucosamine <=> GlcNAc-pyrophosphoryldecaprenol. UDP-N-acetyl-D-glucosamine + Decaprenol phosphate <=> UMP + GlcNAc-pyrophosphoryldecaprenol (R12075, EC 2.7.8.35). Catalysed by UDP-GlcNAc:undecaprenyl-phosphate/decaprenyl-phosphate GlcNAc-1-phosphate transferase: wecA (CH64_2758).
- S-Adenosyl-L-methionine <=> S-Adenosyl-L-homocysteine. S-Adenosyl-L-methionine + DNA cytosine <=> S-Adenosyl-L-homocysteine + 5-Methylcytosine in DNA (R04858, EC 2.1.1.37). Catalysed by DNA (cytosine-5)-methyltransferase 1: bspRIM (CH64_3657).
- 1D-myo-Inositol 3-phosphate <=> myo-Inositol. 1D-myo-Inositol 3-phosphate + H2O <=> myo-Inositol + Orthophosphate (R01187, EC 3.1.3.25). Catalysed by myo-inositol-1(or 4)-monophosphatase: suhB (CH64_1485).
- L-Arginine <=> Agmatine. L-Arginine <=> Agmatine + CO2 (R00566, EC 4.1.1.19). Catalysed by arginine decarboxylase: speA (CH64_1807).
- 6-Phospho-D-gluconate <=> 2-Dehydro-3-deoxy-6-phospho-D-gluconate. 6-Phospho-D-gluconate <=> 2-Dehydro-3-deoxy-6-phospho-D-gluconate + H2O (R02036, EC 4.2.1.12). Catalysed by phosphogluconate dehydratase: edd (CH64_1181).
- (S)-Malate <=> Pyruvate + CO2. (S)-Malate + NADP+ <=> Pyruvate + CO2 + NADPH + H+ (R00216, EC 1.1.1.40). Catalysed by malate dehydrogenase (oxaloacetate-decarboxylating)(NADP+): CH64_1383.
- sn-Glycerol 3-phosphate <=> 1-Acyl-sn-glycerol 3-phosphate. sn-Glycerol 3-phosphate + Acyl-CoA <=> 1-Acyl-sn-glycerol 3-phosphate + CoA (R00851, EC 2.3.1.15). Catalysed by glycerol-3-phosphate O-acyltransferase: plsB (CH64_2277).
- 1-Acyl-sn-glycerol 3-phosphate <=> Phosphatidate. Phosphatidate + CoA <=> 1-Acyl-sn-glycerol 3-phosphate + Acyl-CoA (R02241, EC 2.3.1.51). Catalysed by 1-acyl-sn-glycerol-3-phosphate acyltransferase: plsC (CH64_2031).
- (S)-1-Pyrroline-5-carboxylate <=> L-Proline. L-Proline + NAD+ <=> (S)-1-Pyrroline-5-carboxylate + NADH + H+ (R01248, EC 1.5.1.2). Catalysed by pyrroline-5-carboxylate reductase: proC.
- 1,6-Anhydro-N-acetyl-beta-muramate <=> N-Acetylmuramic acid 6-phosphate. ATP + 1,6-Anhydro-N-acetyl-beta-muramate + H2O <=> ADP + N-Acetylmuramic acid 6-phosphate (R12755, EC 2.7.1.170). Catalysed by anhydro-N-acetylmuramic acid kinase: CH64_682.
- Prephenate <=> L-Arogenate. Oxaloacetate + L-Arogenate <=> L-Aspartate + Prephenate (R01731, EC 2.6.1.57). Catalysed by aromatic-amino-acid transaminase: tyrB.
- alpha-D-Glucose 6-phosphate <=> D-Glucose 1-phosphate. D-Glucose 1-phosphate <=> alpha-D-Glucose 6-phosphate (R00959, EC 5.4.2.2). Catalysed by phosphoglucomutase: pgm.
- L-Ornithine <=> D-Ornithine (R00672, EC 5.1.1.10). Catalysed by amino-acid racemase: CH64_1253.
- L-Arogenate <=> L-Phenylalanine. L-Arogenate <=> L-Phenylalanine + H2O + CO2 (R00691, EC 4.2.1.51, 4.2.1.91). Catalysed by cyclohexadienyl dehydratase: CH64_3411; chorismate mutase / prephenate dehydratase: CH64_3467.
- N-Acetyl-D-glucosamine <=> N-Acetyl-D-glucosamine 6-phosphate. ATP + N-Acetyl-D-glucosamine <=> ADP + N-Acetyl-D-glucosamine 6-phosphate (R01201, EC 2.7.1.59). Catalysed by N-acetylglucosamine kinase: CH64_909.
- L-Ornithine <=> Putrescine. L-Ornithine <=> Putrescine + CO2 (R00670, EC 4.1.1.17). Catalysed by ornithine decarboxylase: CH64_1835, CH64_3079.
- Hexadecanoic acid <=> Palmitoyl-CoA. ATP + Hexadecanoic acid + CoA <=> AMP + Palmitoyl-CoA + Diphosphate (R01280, EC 6.2.1.3). Catalysed by long-chain-fatty-acid---CoA ligase: CH64_3275, CH64_422.
- Ubiquinone + NADH + H+ => Ubiquinol + NAD+. Ubiquinone + NADH + H+ + 4 H+ <=> Ubiquinol + NAD+ + 4 H+ (R11945, EC 7.1.1.2). Catalysed by NADH-quinone oxidoreductase subunit A: CH64_1203; NADH-quinone oxidoreductase subunit B: nuoB (CH64_1202); NADH-quinone oxidoreductase subunit E: nuoE (CH64_1200); NADH-quinone oxidoreductase subunit F: nuoF (CH64_1199); NADH-quinone oxidoreductase subunit G: nuoG (CH64_1198); NADH-quinone oxidoreductase subunit H: nuoH (CH64_1197); NADH-quinone oxidoreductase subunit I: CH64_1196; NADH-quinone oxidoreductase subunit J: nuoJ (CH64_1195); NADH-quinone oxidoreductase subunit K: nuoK (CH64_1194); NADH-quinone oxidoreductase subunit L: CH64_1193; NADH-quinone oxidoreductase subunit M: nuoM (CH64_1192); NADH-quinone oxidoreductase subunit N: CH64_1191; NADH-quinone oxidoreductase subunit C/D: nuoD (CH64_1201).
- D-Ribose 5-phosphate <=> 5-Phospho-alpha-D-ribose 1-diphosphate. ATP + D-Ribose 5-phosphate <=> AMP + 5-Phospho-alpha-D-ribose 1-diphosphate (R01049, EC 2.7.6.1). Catalysed by ribose-phosphate pyrophosphokinase: prs (CH64_368).
- 2-Oxoadipate <=> Glutaryl-CoA. 2-Oxoadipate + CoA + NAD+ <=> Glutaryl-CoA + CO2 + NADH + H+ (R01933, EC 1.2.1.-). Catalysed by dihydrolipoyl dehydrogenase: CH64_2716, lpdA; 2-oxoglutarate dehydrogenase E2 component (dihydrolipoamide succinyltransferase): sucB.
- Malonyl-[acyl-carrier protein] + Hexadecanoyl-[acp] <=> 3-Oxostearoyl-[acp]. Hexadecanoyl-[acp] + Malonyl-[acyl-carrier protein] <=> 3-Oxostearoyl-[acp] + Acyl-carrier protein + CO2 (R07762, EC 2.3.1.179, 2.3.1.41). Catalysed by 3-oxoacyl-[acyl-carrier-protein] synthase I: fabB, CH64_1622; 3-oxoacyl-[acyl-carrier-protein] synthase II: CH64_1619, CH64_3407, fabF.
- 3-Oxostearoyl-[acp] <=> (3R)-3-Hydroxyoctadecanoyl-[acyl-carrier protein]. 3-Oxostearoyl-[acp] + NADPH + H+ <=> (3R)-3-Hydroxyoctadecanoyl-[acyl-carrier protein] + NADP+ (R07763, EC 1.1.1.100). Catalysed by 3-oxoacyl-[acyl-carrier protein] reductase: CH64_1620, CH64_294, CH64_3410, fabG.
- (3R)-3-Hydroxyoctadecanoyl-[acyl-carrier protein] <=> (2E)-Octadecenoyl-[acp]. (3R)-3-Hydroxyoctadecanoyl-[acyl-carrier protein] <=> (2E)-Octadecenoyl-[acp] + H2O (R07764, EC 2.3.1.-, 4.2.1.-). Catalysed by 3-hydroxyacyl-[acyl-carrier-protein] dehydratase: fabZ.
- Octanoic acid <=> [Lipoyl-carrier protein E2]-N6-octanoyl-L-lysine. ATP + Octanoic acid + Lipoyl-carrier protein E2 <=> [Lipoyl-carrier protein E2]-N6-octanoyl-L-lysine + AMP + Diphosphate (R12429, EC 6.3.1.20). Catalysed by lipoate---protein ligase: lplA (CH64_730).
- Retinol <=> Retinal. Retinol + NAD+ <=> Retinal + NADH + H+ (R02124, EC 1.1.1.1). Catalysed by S-(hydroxymethyl)glutathione dehydrogenase / alcohol dehydrogenase: CH64_4.
- CoA <=> Acyl-carrier protein. CoA + Apo-[acyl-carrier protein] <=> Adenosine 3',5'-bisphosphate + Acyl-carrier protein (R01625, EC 2.7.8.7). Catalysed by holo-[acyl-carrier protein] synthase: acpS (CH64_1507); enterobactin synthetase component D / holo-[acyl-carrier protein] synthase: CH64_175.
- Acyl-carrier protein <=> Pantetheine 4'-phosphate. Acyl-carrier protein + H2O <=> Pantetheine 4'-phosphate + Apo-[acyl-carrier protein] (R01623, EC 3.1.4.14). Catalysed by acyl carrier protein phosphodiesterase: CH64_3546.
- Pantetheine 4'-phosphate <=> Dephospho-CoA. Dephospho-CoA + H2O <=> Pantetheine 4'-phosphate + AMP (R03036, EC 3.6.1.9). Catalysed by nucleoside triphosphate diphosphatase: CH64_3362.
- (S)-3-Hydroxybutanoyl-CoA <=> (R)-3-Hydroxybutanoyl-CoA (R03276, EC 5.1.2.3). Catalysed by 3-hydroxyacyl-CoA dehydrogenase / enoyl-CoA hydratase / 3-hydroxybutyryl-CoA epimerase: fadJ; 3-hydroxyacyl-CoA dehydrogenase / enoyl-CoA hydratase / 3-hydroxybutyryl-CoA epimerase / enoyl-CoA isomerase: fadB.
- Crotonoyl-CoA <=> Butanoyl-CoA. Butanoyl-CoA + NAD+ <=> Crotonoyl-CoA + NADH + H+ (R01171, EC 1.3.1.44). Catalysed by enoyl-[acyl-carrier protein] reductase / trans-2-enoyl-CoA reductase (NAD+): CH64_2556.
- Propanoyl-CoA <=> Propanoyl phosphate. Propanoyl-CoA + Orthophosphate <=> Propanoyl phosphate + CoA (R00921, EC 2.3.1.8). Catalysed by phosphate acetyltransferase: pta.
- Propanoyl-CoA <=> (S)-Methylmalonyl-CoA. (S)-Methylmalonyl-CoA <=> Propanoyl-CoA + CO2 (R00923, EC 4.1.1.-). Catalysed by methylmalonyl-CoA decarboxylase: CH64_767.
- Propanoyl-CoA <=> 2-Methylacetoacetyl-CoA. Propanoyl-CoA + Acetyl-CoA <=> CoA + 2-Methylacetoacetyl-CoA (R00927, EC 2.3.1.16). Catalysed by acetyl-CoA acyltransferase: fadI, fadA.
- Propanoyl-CoA <=> Succinyl-CoA. Propanoyl-CoA + Succinate <=> Succinyl-CoA + Propanoate (R11773, EC 2.8.3.27). Catalysed by propionyl-CoA:succinyl-CoA transferase: CH64_769.
- 2,5-Dichloro-4-oxohex-2-enedioate <=> 2,5-Dichloro-carboxymethylenebut-2-en-4-olide. 2,5-Dichloro-carboxymethylenebut-2-en-4-olide + H2O <=> 2,5-Dichloro-4-oxohex-2-enedioate (R06835, EC 3.1.1.45). Catalysed by carboxymethylenebutenolidase: CH64_2841.
- Fumarate <=> L-Aspartate. L-Aspartate <=> Fumarate + Ammonia (R00490, EC 4.3.1.1). Catalysed by aspartate ammonia-lyase: aspA (CH64_2978).
- L-Glutamate <=> L-Glutamine. L-Glutamine + H2O <=> L-Glutamate + Ammonia (R00256, EC 3.5.1.2, 6.3.5.5). Catalysed by glutaminase: glsA (CH64_1829), glsA (CH64_2123), glsA (CH64_309); carbamoyl-phosphate synthase large subunit: carB; carbamoyl-phosphate synthase small subunit: carA.
- 2-Oxoglutaramate <=> 2-Oxoglutarate. 2-Oxoglutaramate + H2O <=> 2-Oxoglutarate + Ammonia (R00269, EC 3.5.1.3). Catalysed by omega-amidase: CH64_3493.
- L-Glutamate <=> D-Glutamate (R00260, EC 5.1.1.3). Catalysed by glutamate racemase: murI (CH64_2724).
- 2-Oxoglutarate <=> L-Glutamate. 2 L-Glutamate + NADP+ <=> L-Glutamine + 2-Oxoglutarate + NADPH + H+ (R00114, EC 1.4.1.13). Catalysed by glutamate synthase (NADPH) large chain: CH64_2170; glutamate synthase (NADPH) small chain: CH64_2171.
- L-Glutamate <=> (S)-1-Pyrroline-5-carboxylate. (S)-1-Pyrroline-5-carboxylate + NAD+ + 2 H2O <=> L-Glutamate + NADH + H+ (R00707, EC 1.2.1.88). Catalysed by RHH-type transcriptional regulator, proline utilization regulon repressor / proline dehydrogenase / delta 1-pyrroline-5-carboxylate dehydrogenase: CH64_262.
- Glyoxylate <=> Glycolate. Glycolate + NADP+ <=> Glyoxylate + NADPH + H+ (R00465, EC 1.1.1.79). Catalysed by glyoxylate/hydroxypyruvate/2-ketogluconate reductase: ghrB; glyoxylate/hydroxypyruvate reductase: CH64_382.
- (4R)-4-Hydroxy-2-oxoglutarate <=> L-erythro-4-Hydroxyglutamate. L-erythro-4-Hydroxyglutamate + 2-Oxoglutarate <=> (4R)-4-Hydroxy-2-oxoglutarate + L-Glutamate (R05052, EC 2.6.1.1). Catalysed by aspartate aminotransferase: aspC.
- L-erythro-4-Hydroxyglutamate <=> L-1-Pyrroline-3-hydroxy-5-carboxylate. L-1-Pyrroline-3-hydroxy-5-carboxylate + NAD+ + 2 H2O <=> L-erythro-4-Hydroxyglutamate + NADH + H+ (R04444, EC 1.2.1.88). Catalysed by RHH-type transcriptional regulator, proline utilization regulon repressor / proline dehydrogenase / delta 1-pyrroline-5-carboxylate dehydrogenase: CH64_262.
- L-erythro-4-Hydroxyglutamate <=> L-1-Pyrroline-3-hydroxy-5-carboxylate. L-1-Pyrroline-3-hydroxy-5-carboxylate + NADP+ + 2 H2O <=> L-erythro-4-Hydroxyglutamate + NADPH + H+ (R04445, EC 1.2.1.88). Catalysed by RHH-type transcriptional regulator, proline utilization regulon repressor / proline dehydrogenase / delta 1-pyrroline-5-carboxylate dehydrogenase: CH64_262.
- L-erythro-4-Hydroxyglutamate <=> L-4-Hydroxyglutamate semialdehyde. L-erythro-4-Hydroxyglutamate + NADH + H+ <=> L-4-Hydroxyglutamate semialdehyde + NAD+ + H2O (R05051, EC 1.2.1.88). Catalysed by RHH-type transcriptional regulator, proline utilization regulon repressor / proline dehydrogenase / delta 1-pyrroline-5-carboxylate dehydrogenase: CH64_262.
- Pyridoxine <=> Pyridoxine phosphate. ATP + Pyridoxine <=> ADP + Pyridoxine phosphate (R01909, EC 2.7.1.35). Catalysed by pyridoxine kinase: CH64_678.
- Pyridoxine <=> Pyridoxine phosphate. Pyridoxine + Orthophosphate <=> Pyridoxine phosphate + H2O (R01911, EC 3.1.3.74). Catalysed by sugar-phosphatase / pyridoxal phosphatase: CH64_2800.
- Glycine <=> L-2-Amino-3-oxobutanoic acid. Acetyl-CoA + Glycine <=> CoA + L-2-Amino-3-oxobutanoic acid (R00371, EC 2.3.1.29). Catalysed by glycine C-acetyltransferase: kbl (CH64_2660).
- Glycine <=> L-Threonine. L-Threonine <=> Glycine + Acetaldehyde (R00751, EC 4.1.2.48). Catalysed by threonine aldolase: ltaE (CH64_1064).
- L-Threonine <=> L-2-Amino-3-oxobutanoic acid. L-Threonine + NAD+ <=> L-2-Amino-3-oxobutanoic acid + NADH + H+ (R01465, EC 1.1.1.103). Catalysed by threonine 3-dehydrogenase: tdh (CH64_2661).
- Ammonia <=> Hydroxylamine. Ammonia + NAD+ + H2O <=> Hydroxylamine + NADH + H+ (R00143, EC 1.7.99.1). Catalysed by hydroxylamine reductase: hcp (CH64_1060).
- Acetate <=> Acetyl adenylate. ATP + Acetate <=> Diphosphate + Acetyl adenylate (R00316, EC 6.2.1.1). Catalysed by acetyl-CoA synthetase: acs.
- Acetyl adenylate <=> Acetyl-CoA. Acetyl adenylate + CoA <=> AMP + Acetyl-CoA (R00236, EC 6.2.1.1). Catalysed by acetyl-CoA synthetase: acs.
- Acetyl phosphate <=> Acetate. Acetyl phosphate + H2O <=> Acetate + Orthophosphate (R00317, EC 3.6.1.7). Catalysed by acylphosphatase: yccX (CH64_982).
- Pyruvate <=> Acetyl-CoA. Acetyl-CoA + Formate <=> CoA + Pyruvate (R00212, EC 2.3.1.54). Catalysed by formate C-acetyltransferase: pflB (CH64_1039).
- Pyruvate <=> (R)-Lactate. (R)-Lactate + NAD+ <=> Pyruvate + NADH + H+ (R00704, EC 1.1.1.28). Catalysed by D-lactate dehydrogenase (quinone): CH64_3849; D-lactate dehydrogenase: ldhA (CH64_641).
- Pyruvate <=> L-Cysteine. L-Cysteine + H2O <=> Hydrogen sulfide + Pyruvate + Ammonia (R00782, EC 4.4.1.1, 4.4.1.13, 4.4.1.28). Catalysed by cystathionine gamma-lyase: CH64_1105; cysteine-S-conjugate beta-lyase: metC; cysteine-S-conjugate beta-lyase: CH64_556; L-cysteine desulfidase: CH64_3588.
- L-Cystine <=> Thiocysteine. L-Cystine + H2O <=> Pyruvate + Ammonia + Thiocysteine (R02408, EC 4.4.1.1, 4.4.1.13). Catalysed by cystathionine gamma-lyase: CH64_1105; cysteine-S-conjugate beta-lyase: metC; cysteine-S-conjugate beta-lyase: CH64_556.
- L-Cysteate <=> 3-Sulfopyruvate. L-Cysteate + 2-Oxoglutarate <=> 3-Sulfopyruvate + L-Glutamate (R02433, EC 2.6.1.1). Catalysed by aspartate aminotransferase: aspC.
- D-Alanine <=> D-Alanyl-D-alanine. ATP + 2 D-Alanine <=> ADP + Orthophosphate + D-Alanyl-D-alanine (R01150, EC 6.3.2.4). Catalysed by D-alanine-D-alanine ligase: CH64_3291, CH64_3516.
- Pyruvate <=> Mercaptopyruvate. Mercaptopyruvate + Thioredoxin <=> Hydrogen sulfide + Pyruvate + Thioredoxin disulfide (R03105, EC 2.8.1.2). Catalysed by thiosulfate/3-mercaptopyruvate sulfurtransferase: CH64_3860.
- L-Cysteine <=> D-Cysteine (R00903, EC 5.1.1.10). Catalysed by amino-acid racemase: CH64_1253.
- D-Cysteine <=> Pyruvate. D-Cysteine + H2O <=> Hydrogen sulfide + Ammonia + Pyruvate (R01874, EC 4.4.1.15). Catalysed by D-cysteine desulfhydrase: dcyD (CH64_256).
- Pyruvate <=> Acetate. Pyruvate + Ubiquinone + H2O <=> Acetate + Ubiquinol + CO2 (R03145, EC 1.2.5.1). Catalysed by pyruvate dehydrogenase (quinone): CH64_1062.
- 3-Sulfinylpyruvate <=> 3-Sulfino-L-alanine. 3-Sulfino-L-alanine + 2-Oxoglutarate <=> 3-Sulfinylpyruvate + L-Glutamate (R02619, EC 2.6.1.1). Catalysed by aspartate aminotransferase: aspC.
- L-Cysteine + [Enzyme]-cysteine <=> [Enzyme]-S-sulfanylcysteine. [Enzyme]-cysteine + L-Cysteine <=> [Enzyme]-S-sulfanylcysteine + L-Alanine (R07460, EC 2.8.1.7). Catalysed by cysteine desulfurase: iscS (CH64_1482).
- 3-Sulfino-L-alanine <=> Hypotaurine. 3-Sulfino-L-alanine <=> Hypotaurine + CO2 (R02466, EC 4.1.1.15). Catalysed by glutamate decarboxylase: CH64_2125, CH64_361.
- Taurine <=> L-Cysteate. L-Cysteate <=> Taurine + CO2 (R01682, EC 4.1.1.15). Catalysed by glutamate decarboxylase: CH64_2125, CH64_361.
- Pyruvate <=> (R)-Lactate. (R)-Lactate + Quinone <=> Pyruvate + Hydroquinone (R11591, EC 1.1.5.12). Catalysed by D-lactate dehydrogenase (quinone): CH64_3849.
- Mercaptopyruvate <=> L-Cysteine. L-Cysteine + 2-Oxoglutarate <=> Mercaptopyruvate + Glutamate (R00896, EC 2.6.1.1). Catalysed by aspartate aminotransferase: aspC.
- Methylglyoxal <=> Hydroxyacetone. Methylglyoxal + NADPH + H+ <=> Hydroxyacetone + NADP+ (R02528, EC 1.1.1.-). Catalysed by NADP-dependent alcohol dehydrogenase: yqhD (CH64_2027).
- Phosphoenolpyruvate <=> Pyruvate. Nucleoside triphosphate + Pyruvate <=> NDP + Phosphoenolpyruvate (R02320, EC 2.7.1.40). Catalysed by pyruvate kinase: pyk.
- Oxaloacetate <=> L-Aspartate. L-Aspartate + H2O + Oxygen <=> Oxaloacetate + Ammonia + Hydrogen peroxide (R00357, EC 1.4.3.16). Catalysed by L-aspartate oxidase: nadB.
- L-Threonine <=> L-Threonine O-3-phosphate. L-Threonine + ATP <=> L-Threonine O-3-phosphate + ADP (R06531, EC 2.7.1.177). Catalysed by L-threonine kinase: CH64_1336.
- L-Threonine O-3-phosphate <=> D-1-Aminopropan-2-ol O-phosphate. L-Threonine O-3-phosphate <=> D-1-Aminopropan-2-ol O-phosphate + CO2 (R06530, EC 4.1.1.81). Catalysed by threonine-phosphate decarboxylase: CH64_83.
- 2-Oxoglutarate <=> Succinyl-CoA. 2-Oxoglutarate + CoA + NAD+ <=> Succinyl-CoA + CO2 + NADH + H+ (R08549, EC 1.2.1.105). Catalysed by 2-oxoglutarate dehydrogenase E1 component: sucA; dihydrolipoyl dehydrogenase: CH64_2716, lpdA; 2-oxoglutarate dehydrogenase E2 component (dihydrolipoamide succinyltransferase): sucB.
- D-Glutamate <=> D-Glutamine. D-Glutamine + H2O <=> D-Glutamate + Ammonia (R01579, EC 3.5.1.2). Catalysed by glutaminase: glsA.
- L-Glutamine <=> D-Glutamine (R00579, EC 5.1.1.10). Catalysed by amino-acid racemase: CH64_1253.
- Long-chain acyl-[acyl-carrier protein] <=> 5'-Methylthioadenosine. Acyl-[acyl-carrier protein] + S-Adenosyl-L-methionine <=> Acyl-carrier protein + 5'-Methylthioadenosine + N-Acyl-L-homoserine lactone (R08940, EC 2.3.1.184). Catalysed by acyl homoserine lactone synthase: esaI (CH64_970).
- 2-Methylprop-2-enoyl-CoA <=> (S)-3-Hydroxyisobutyryl-CoA. 2-Methylprop-2-enoyl-CoA + H2O <=> (S)-3-Hydroxyisobutyryl-CoA (R04224, EC 4.2.1.17). Catalysed by 3-hydroxyacyl-CoA dehydrogenase / enoyl-CoA hydratase / 3-hydroxybutyryl-CoA epimerase: fadJ; 3-hydroxyacyl-CoA dehydrogenase / enoyl-CoA hydratase / 3-hydroxybutyryl-CoA epimerase / enoyl-CoA isomerase: fadB.
- (S)-Methylmalonate semialdehyde <=> Propanoyl-CoA. (S)-Methylmalonate semialdehyde + CoA + NAD+ <=> Propanoyl-CoA + CO2 + NADH + H+ (R00935, EC 1.2.1.27). Catalysed by malonate-semialdehyde dehydrogenase (acetylating) / methylmalonate-semialdehyde dehydrogenase: mmsA.
- (9Z,12Z,15Z)-Octadecatrienoic acid <=> Phosphatidylcholine. Phosphatidylcholine + H2O <=> 1-Acyl-sn-glycero-3-phosphocholine + (9Z,12Z,15Z)-Octadecatrienoic acid (R07859, EC 3.1.1.4). Catalysed by phospholipase A1/A2: pldA (CH64_2795).
- (9Z,12Z,15Z)-Octadecatrienoic acid <=> Phosphatidylcholine. Phosphatidylcholine + H2O <=> 2-Acyl-sn-glycero-3-phosphocholine + (9Z,12Z,15Z)-Octadecatrienoic acid (R07860, EC 3.1.1.32). Catalysed by phospholipase A1/A2: pldA.
- D-Phenylalanine <=> Phenylpyruvate. D-Phenylalanine + H2O + Quinone <=> Phenylpyruvate + Ammonia + Hydroquinone (R01374, EC 1.4.5.1). Catalysed by D-amino-acid dehydrogenase: CH64_439.
- L-Phenylalanine <=> N-Acetyl-L-phenylalanine. Acetyl-CoA + L-Phenylalanine <=> CoA + N-Acetyl-L-phenylalanine (R00693, EC 2.3.1.53). Catalysed by L-phenylalanine/L-methionine N-acetyltransferase: CH64_2437.
- Itaconate <=> Itaconyl-CoA. ATP + Itaconate + CoA <=> ADP + Orthophosphate + Itaconyl-CoA (R02404, EC 6.2.1.5). Catalysed by succinyl-CoA synthetase alpha subunit: sucD; succinyl-CoA synthetase beta subunit: sucC.
- Glycerone phosphate <=> Methylglyoxal. Glycerone phosphate <=> Methylglyoxal + Orthophosphate (R01016, EC 4.2.3.3). Catalysed by methylglyoxal synthase: mgsA (CH64_987).
- 2-Deoxy-5-keto-D-gluconic acid 6-phosphate <=> 2-Deoxy-5-keto-D-gluconic acid. 2-Deoxy-5-keto-D-gluconic acid + ATP <=> 2-Deoxy-5-keto-D-gluconic acid 6-phosphate + ADP (R05661, EC 2.7.1.92). Catalysed by 5-dehydro-2-deoxygluconokinase: iolC (CH64_2441).
- D-Ribulose 5-phosphate <=> D-Ribulose. ATP + D-Ribulose <=> ADP + D-Ribulose 5-phosphate (R01526, EC 2.7.1.16). Catalysed by L-ribulokinase: araB (CH64_548).
- GTP <=> GMP. GTP + H2O <=> GMP + Diphosphate (R00426, EC 3.6.1.9). Catalysed by nucleoside triphosphate diphosphatase: CH64_3362.
- GTP <=> Guanosine 3'-diphosphate 5'-triphosphate. ATP + GTP <=> AMP + Guanosine 3'-diphosphate 5'-triphosphate (R00429, EC 2.7.6.5). Catalysed by GTP pyrophosphokinase: relA (CH64_3361); GTP diphosphokinase / guanosine-3',5'-bis(diphosphate) 3'-diphosphatase: spoT (CH64_2637).
- Guanosine 3'-diphosphate 5'-triphosphate <=> Guanosine 3',5'-bis(diphosphate). Guanosine 3'-diphosphate 5'-triphosphate + H2O <=> Guanosine 3',5'-bis(diphosphate) + Orthophosphate (R03409, EC 3.6.1.11, 3.6.1.40). Catalysed by exopolyphosphatase / guanosine-5'-triphosphate,3'-diphosphate pyrophosphatase: CH64_1426, CH64_2754.
- Guanosine 3',5'-bis(diphosphate) <=> GDP. Guanosine 3',5'-bis(diphosphate) + H2O <=> GDP + Diphosphate (R00336, EC 3.1.7.2). Catalysed by GTP diphosphokinase / guanosine-3',5'-bis(diphosphate) 3'-diphosphatase: spoT.
- GDP <=> GTP. GTP + Pyruvate <=> GDP + Phosphoenolpyruvate (R00430, EC 2.7.1.40). Catalysed by pyruvate kinase: pyk.
- GTP <=> 3',5'-Cyclic GMP. GTP <=> 3',5'-Cyclic GMP + Diphosphate (R00434, EC 4.6.1.1). Catalysed by adenylate cyclase, class 1: CH64_2779; adenylate cyclase, class 2: cyaB (CH64_3850).
- 3',5'-Cyclic GMP <=> GMP. 3',5'-Cyclic GMP + H2O <=> GMP (R01234, EC 3.1.4.17). Catalysed by 3',5'-cyclic-nucleotide phosphodiesterase: CH64_3773.
- GMP <=> Guanosine. ATP + Guanosine <=> ADP + GMP (R01228, EC 2.7.1.73). Catalysed by inosine kinase: gsk (CH64_3628).
- Guanine <=> GMP. GMP + Diphosphate <=> Guanine + 5-Phospho-alpha-D-ribose 1-diphosphate (R01229, EC 2.4.2.22, 2.4.2.8). Catalysed by hypoxanthine phosphoribosyltransferase: hpt (CH64_3334); xanthine phosphoribosyltransferase: gpt (CH64_3519).
- Xanthine <=> Xanthosine 5'-phosphate. Xanthosine 5'-phosphate + Diphosphate <=> Xanthine + 5-Phospho-alpha-D-ribose 1-diphosphate (R02142, EC 2.4.2.22, 2.4.2.8). Catalysed by hypoxanthine phosphoribosyltransferase: hpt; xanthine phosphoribosyltransferase: gpt.
- Xanthosine 5'-phosphate <=> Xanthosine. Xanthosine 5'-phosphate + H2O <=> Xanthosine + Orthophosphate (R02719, EC 3.1.3.5). Catalysed by 5'-nucleotidase: CH64_3744; 5'/3'-nucleotidase: surE; 5'-nucleotidase / UDP-sugar diphosphatase: CH64_3631.
- Xanthosine <=> Xanthine. Xanthosine + Orthophosphate <=> Xanthine + alpha-D-Ribose 1-phosphate (R02297, EC 2.4.2.1). Catalysed by purine-nucleoside phosphorylase: deoD; purine/pyrimidine-nucleoside phosphorylase: CH64_3531.
- dGTP <=> dGMP. dGTP + H2O <=> dGMP + Diphosphate (R01855, EC 3.6.1.-). Catalysed by XTP/dITP diphosphohydrolase: rdgB (CH64_1826).
- dGTP <=> Deoxyguanosine. dGTP + H2O <=> Deoxyguanosine + Triphosphate (R01856, EC 3.1.5.1). Catalysed by dGTPase: dgt (CH64_3357).
- Deoxyguanosine <=> dGMP. dGMP + H2O <=> Deoxyguanosine + Orthophosphate (R01968, EC 3.1.3.5, 3.1.3.89). Catalysed by 5'-nucleotidase: CH64_3744; 5'/3'-nucleotidase: surE; 5'-deoxynucleotidase: CH64_1206; 5'-nucleotidase / UDP-sugar diphosphatase: CH64_3631.
- Deoxyguanosine <=> Guanine. Deoxyguanosine + Orthophosphate <=> Guanine + 2-Deoxy-D-ribose 1-phosphate (R01969, EC 2.4.2.1). Catalysed by purine-nucleoside phosphorylase: deoD.
- GTP <=> dGTP. GTP + Formate <=> dGTP + CO2 + H2O (R11633, EC 1.1.98.6). Catalysed by ribonucleoside-triphosphate reductase (formate): nrdD (CH64_3090).
- Dihydrofolate <=> Folate. Dihydrofolate + NAD+ <=> Folate + NADH + H+ (R02235, EC 1.5.1.3). Catalysed by dihydrofolate reductase: folA.
- Folate <=> Tetrahydrofolate. Tetrahydrofolate + 2 NAD+ <=> Folate + 2 NADH + 2 H+ (R00937, EC 1.5.1.3). Catalysed by dihydrofolate reductase: folA.
- Tetrahydrofolate <=> 10-Formyltetrahydrofolate. 10-Formyltetrahydrofolate + H2O <=> Formate + Tetrahydrofolate (R00944, EC 3.5.1.10). Catalysed by formyltetrahydrofolate deformylase: purU (CH64_466).
- Folinic acid <=> 5,10-Methenyltetrahydrofolate. ATP + Folinic acid + H+ <=> ADP + Orthophosphate + 5,10-Methenyltetrahydrofolate (R02301, EC 6.3.3.2). Catalysed by 5-formyltetrahydrofolate cyclo-ligase: CH64_1793.
- Tetrahydrofolate <=> 10-Formyltetrahydrofolate. L-Methionyl-tRNA + 10-Formyltetrahydrofolate <=> Tetrahydrofolate + N-Formylmethionyl-tRNA (R03940, EC 2.1.2.9). Catalysed by methionyl-tRNA formyltransferase: fmt (CH64_2311).
- Tetrahydrofolate <=> 5,10-Methenyltetrahydrofolate. 5'-Phosphoribosylglycinamide + 5,10-Methenyltetrahydrofolate + H2O <=> 5'-Phosphoribosyl-N-formylglycinamide + Tetrahydrofolate (R04326, EC 2.1.2.2). Catalysed by phosphoribosylglycinamide formyltransferase 1: purN.
- Folate <=> Tetrahydrofolate. Tetrahydrofolate + 2 NADP+ <=> Folate + 2 NADPH + 2 H+ (R00940, EC 1.5.1.3). Catalysed by dihydrofolate reductase: folA.
- Dihydrofolate <=> Folate. Dihydrofolate + NADP+ <=> Folate + NADPH + H+ (R02236, EC 1.5.1.3). Catalysed by dihydrofolate reductase: folA.
- L-Methionine <=> Methanethiol. O-Acetyl-L-homoserine + Methanethiol <=> L-Methionine + Acetate (R00651, EC 2.5.1.49). Catalysed by O-acetylhomoserine (thiol)-lyase: CH64_886.
- Thiosulfate <=> Sulfite. Thiosulfate + Cyanide ion <=> Sulfite + Thiocyanate (R01931, EC 2.8.1.1). Catalysed by thiosulfate/3-mercaptopyruvate sulfurtransferase: CH64_3860; thiosulfate sulfurtransferase: glpE (CH64_2419).
- P1,P4-Bis(5'-adenosyl)tetraphosphate <=> ADP. P1,P4-Bis(5'-adenosyl)tetraphosphate + H2O <=> 2 ADP (R00125, EC 3.6.1.41). Catalysed by bis(5'-nucleosyl)-tetraphosphatase (symmetrical): apaH (CH64_3248).
- AMP <=> Adenine. AMP + H2O <=> Adenine + D-Ribose 5-phosphate (R00182, EC 3.2.2.4). Catalysed by AMP nucleosidase: amn (CH64_595); pyrimidine/purine-5'-nucleotide nucleosidase: CH64_1683.
- Adenosine <=> Adenine. Adenosine + Orthophosphate <=> Adenine + alpha-D-Ribose 1-phosphate (R01561, EC 2.4.2.1). Catalysed by purine-nucleoside phosphorylase: deoD; purine-nucleoside/S-methyl-5'-thioadenosine phosphorylase / adenosine deaminase: CH64_3471; purine/pyrimidine-nucleoside phosphorylase: CH64_3531.
- AMP <=> Adenine. AMP + Diphosphate <=> Adenine + 5-Phospho-alpha-D-ribose 1-diphosphate (R00190, EC 2.4.2.7). Catalysed by adenine phosphoribosyltransferase: apt (CH64_3613).
- ATP <=> AMP. ATP + H2O <=> AMP + Diphosphate (R00087, EC 3.6.1.9). Catalysed by nucleoside triphosphate diphosphatase: CH64_3362.
- ATP <=> 3',5'-Cyclic AMP. ATP <=> 3',5'-Cyclic AMP + Diphosphate (R00089, EC 4.6.1.1). Catalysed by adenylate cyclase, class 1: CH64_2779; adenylate cyclase, class 2: cyaB.
- 3',5'-Cyclic AMP <=> AMP. 3',5'-Cyclic AMP + H2O <=> AMP (R00191, EC 3.1.4.17, 3.1.4.53). Catalysed by 3',5'-cyclic-nucleotide phosphodiesterase: CH64_3773; 3',5'-cyclic-AMP phosphodiesterase: CH64_2038.
- dATP <=> dADP. dATP + Pyruvate <=> dADP + Phosphoenolpyruvate (R01138, EC 2.7.1.40). Catalysed by pyruvate kinase: pyk.
- dADP <=> dAMP. ATP + dAMP <=> ADP + dADP (R01547, EC 2.7.4.3). Catalysed by adenylate kinase: adk.
- dAMP <=> Deoxyadenosine. dAMP + H2O <=> Deoxyadenosine + Orthophosphate (R02088, EC 3.1.3.5, 3.1.3.89). Catalysed by 5'-nucleotidase: CH64_3744; 5'/3'-nucleotidase: surE; 5'-deoxynucleotidase: CH64_1206; 5'-nucleotidase / UDP-sugar diphosphatase: CH64_3631.
- Deoxyadenosine <=> Deoxyinosine. Deoxyadenosine + H2O <=> Deoxyinosine + Ammonia (R02556, EC 3.5.4.4). Catalysed by adenosine deaminase: add.
- Deoxyadenosine <=> Adenine. Deoxyadenosine + Orthophosphate <=> Adenine + 2-Deoxy-D-ribose 1-phosphate (R02557, EC 2.4.2.1). Catalysed by purine-nucleoside phosphorylase: deoD.
- ATP <=> dATP. ATP + Formate <=> dATP + CO2 + H2O (R11634, EC 1.1.98.6). Catalysed by ribonucleoside-triphosphate reductase (formate): nrdD.
- Dimethyl sulfide <=> Dimethyl sulfoxide. Dimethyl sulfide + Menaquinone + H2O <=> Dimethyl sulfoxide + Menaquinol (R09501, EC 1.8.5.3). Catalysed by anaerobic dimethyl sulfoxide reductase subunit A: CH64_1312, dmsA (CH64_3428); anaerobic dimethyl sulfoxide reductase subunit B: dmsB (CH64_1313), dmsB (CH64_3429); anaerobic dimethyl sulfoxide reductase subunit C: CH64_1314, CH64_3430.
- L-Methionine <=> L-Methionine S-oxide. L-Methionine + Thioredoxin disulfide + H2O <=> L-Methionine S-oxide + Thioredoxin (R02025, EC 1.8.4.14). Catalysed by L-methionine (R)-S-oxide reductase: CH64_792.
- Cob(I)yrinate a,c diamide <=> Adenosyl cobyrinate a,c diamide. Cob(I)yrinate a,c diamide + ATP <=> Adenosyl cobyrinate a,c diamide + Triphosphate (R05220, EC 2.5.1.17). Catalysed by cob(I)alamin adenosyltransferase: cobO.
- 1-(5'-Phosphoribosyl)-5-amino-4-imidazolecarboxamide <=> 5-Amino-4-imidazolecarboxyamide. 1-(5'-Phosphoribosyl)-5-amino-4-imidazolecarboxamide + Diphosphate <=> 5-Amino-4-imidazolecarboxyamide + 5-Phospho-alpha-D-ribose 1-diphosphate (R04378, EC 2.4.2.7). Catalysed by adenine phosphoribosyltransferase: apt.
- IMP <=> Inosine. ATP + Inosine <=> ADP + IMP (R01131, EC 2.7.1.73). Catalysed by inosine kinase: gsk.
- Hypoxanthine <=> Deoxyinosine. Deoxyinosine + Orthophosphate <=> Hypoxanthine + 2-Deoxy-D-ribose 1-phosphate (R02748, EC 2.4.2.1). Catalysed by purine-nucleoside phosphorylase: deoD.
- IMP <=> Hypoxanthine. IMP + Diphosphate <=> Hypoxanthine + 5-Phospho-alpha-D-ribose 1-diphosphate (R01132, EC 2.4.2.8). Catalysed by hypoxanthine phosphoribosyltransferase: hpt.
- IMP <=> GMP. IMP + Ammonia + NADP+ <=> GMP + NADPH + H+ (R01134, EC 1.7.1.7). Catalysed by GMP reductase: guaC (CH64_3303).
- Dimethylallyl diphosphate <=> tRNA containing 6-isopentenyladenosine. Dimethylallyl diphosphate + tRNA adenine <=> Diphosphate + tRNA containing 6-isopentenyladenosine (R01122, EC 2.5.1.75). Catalysed by tRNA dimethylallyltransferase: miaA (CH64_3005).
- 3-Methyl-2-oxobutanoic acid <=> L-Valine. L-Valine + Pyruvate <=> 3-Methyl-2-oxobutanoic acid + L-Alanine (R01215, EC 2.6.1.66). Catalysed by valine--pyruvate aminotransferase: CH64_2537; alanine-synthesizing transaminase: CH64_1205.
- 2-Oxobutanoate <=> Propanoyl-CoA. 2-Oxobutanoate + CoA <=> Propanoyl-CoA + Formate (R06987, EC 2.3.1.54). Catalysed by formate C-acetyltransferase: pflB.
- alpha-D-Glucose <=> D-Fructose (R00878, EC 5.3.1.5). Catalysed by xylose isomerase: xylA (CH64_2501).
- D-Fructose <=> D-Fructose 6-phosphate. ATP + D-Fructose <=> ADP + D-Fructose 6-phosphate (R00760, EC 2.7.1.4). Catalysed by fructokinase: CH64_3179, CH64_3533.
- D-Fructose 1-phosphate <=> Glycerone phosphate. D-Fructose 1-phosphate <=> Glycerone phosphate + D-Glyceraldehyde (R02568, EC 4.1.2.13). Catalysed by fructose-bisphosphate aldolase, class II: fbaA.
- D-Fructose 1-phosphate <=> D-Fructose 1,6-bisphosphate. ATP + D-Fructose 1-phosphate <=> ADP + D-Fructose 1,6-bisphosphate (R13203, EC 2.7.1.56). Catalysed by 1-phosphofructokinase: pfkB (CH64_1119).
- D-Mannose <=> D-Mannose 6-phosphate. Protein N(pi)-phospho-L-histidine + D-Mannose <=> Protein histidine + D-Mannose 6-phosphate (R02630, EC 2.7.1.191). Catalysed by mannose PTS system EIIAB component: manX (CH64_848); mannose PTS system EIIC component: CH64_849; mannose PTS system EIID component: CH64_850.
- D-Fructose <=> D-Fructose 1-phosphate. Protein N(pi)-phospho-L-histidine + D-Fructose <=> Protein histidine + D-Fructose 1-phosphate (R03232, EC 2.7.1.202). Catalysed by fructose PTS system EIIBC or EIIC component: CH64_1118.
- alpha-D-Glucose <=> beta-D-Glucose (R01602, EC 5.1.3.3). Catalysed by aldose 1-epimerase: galM.
- beta-D-Glucose <=> beta-D-Glucose 6-phosphate. ATP + beta-D-Glucose <=> ADP + beta-D-Glucose 6-phosphate (R01600, EC 2.7.1.2). Catalysed by glucokinase: glk.
